Achromobacter xylosoxidans GCA_022488545.1 (cristalzucsd/Achromobacter_xylosoxidans): Nucleotide Salvage Pathway
Organism: Achromobacter xylosoxidans
125 reactions and 57 genes.
The model file names no subsystems; reactions are grouped by the subsystem or pathway that their identifiers have in BiGG, VMH, KEGG or MetaCyc, so a group may be only a fragment of its pathway.

- GDP + H2O -> H+ + Phosphate + GMP in the cytoplasm. Nucleoside diphosphatase  GDP (EC 3.6.1.6, 3.6.1.5, 3.6.1.42), no gene assigned.
- GMP + H2O -> Phosphate + Guanosine in the cytoplasm. 5'-nucleotidase (GMP) (EC 3.1.3.5), encoded by G_MCH4582122__46__1 [MCH4582122.1] or G_MCH4581133__46__1 [MCH4581133.1].
- ATP + Guanosine -> H+ + ADP + GMP in the cytoplasm. Guanosine kinase (EC 2.7.1.73), no gene assigned.
- ATP + GMP <-> ADP + GDP in the cytoplasm. Guanylate kinase (GMP:ATP) (EC 2.7.4.8), encoded by G_MCH4581762__46__1 [MCH4581762.1].
- H2O + UDP -> H+ + UMP + Phosphate in the cytoplasm. Nucleoside diphosphatase  UDP (EC 3.6.1.6, 3.6.1.5, 3.1.3.2, 3.6.1.9), encoded by G_MCH4579581__46__1 [MCH4579581.1] or G_MCH4583636__46__1 [MCH4583636.1].
- UMP + H2O -> Phosphate + Uridine in the cytoplasm. 5'-nucleotidase (UMP) (EC 3.1.3.5), encoded by G_MCH4582122__46__1 [MCH4582122.1] or G_MCH4581133__46__1 [MCH4581133.1].
- Phosphate + Uridine <-> Alpha-D-Ribose 1-phosphate + Uracil in the cytoplasm. Pyrimidine-nucleoside phosphorylase (uracil) (EC 2.4.2.3, 2.4.2.2), no gene assigned.
- Phosphate + Adenosine <-> Alpha-D-Ribose 1-phosphate + Adenine in the cytoplasm. Purine-nucleoside phosphorylase (Adenosine) (EC 2.4.2.1), no gene assigned.
- Phosphate + Deoxyadenosine <-> 2-Deoxy-D-ribose 1-phosphate + Adenine in the cytoplasm. Purine-nucleoside phosphorylase (Deoxyadenosine) (EC 2.4.2.1), no gene assigned.
- Deoxyuridine + Phosphate <-> 2-Deoxy-D-ribose 1-phosphate + Uracil in the cytoplasm. Deoxyuridine phosphorylase (EC 2.4.2.3, 2.4.2.1, 2.4.2.4, 2.4.2.2), no gene assigned.
- Phosphate + Thymidine <-> 2-Deoxy-D-ribose 1-phosphate + Thymine in the cytoplasm. Thymidine phosphorylase (EC 2.4.2.4, 2.4.2.2), no gene assigned.
- Uracil + 5-Phospho-alpha-D-ribose 1-diphosphate -> UMP + Diphosphate in the cytoplasm. Uracil phosphoribosyltransferase (EC 2.4.2.9), encoded by G_MCH4578518__46__1 [MCH4578518.1].
- UMP + ATP <-> ADP + UDP in the cytoplasm. UMP kinase (EC 2.7.4.4, 2.7.4.22, 2.7.4.14), encoded by G_MCH4583629__46__1 [MCH4583629.1].
- NAD+ + 5,6-dihydrouracil <-> H+ + Uracil + NADH in the cytoplasm. Dihydrouracil dehydrogenase (NAD) (EC 1.3.1.1), encoded by G_MCH4579888__46__1 [MCH4579888.1].
- H+ + O2 + Uracil + NADH -> Ureidoacrylate peracid + NAD+ in the cytoplasm. Pyrimidine oxygenase, encoded by G_MCH4581596__46__1 [MCH4581596.1].
- 5-Phospho-alpha-D-ribose 1-diphosphate + Adenine -> Diphosphate + AMP in the cytoplasm. Adenine phosphoribosyltransferase (EC 2.4.2.8, 2.4.2.7), encoded by G_MCH4579153__46__1 [MCH4579153.1].
- H+ + H2O + Adenine -> Ammonium + Hypoxanthine in the cytoplasm. Adenine deaminase (EC 3.5.4.2), no gene assigned.
- 5-Phospho-alpha-D-ribose 1-diphosphate + Hypoxanthine -> IMP + Diphosphate in the cytoplasm. Hypoxanthine phosphoribosyltransferase (Hypoxanthine) (EC 2.4.2.8), no gene assigned.
- IMP + H2O -> Phosphate + Inosine in the cytoplasm. 5'-nucleotidase (IMP) (EC 3.1.3.5, 3.1.3.99), encoded by G_MCH4582122__46__1 [MCH4582122.1] or G_MCH4581133__46__1 [MCH4581133.1].
- Phosphate + Inosine <-> Alpha-D-Ribose 1-phosphate + Hypoxanthine in the cytoplasm. Purine-nucleoside phosphorylase (Inosine) (EC 2.4.2.15, 2.4.2.1), no gene assigned.
- NAD+ + H2O + Hypoxanthine -> H+ + Xanthine + NADH in the cytoplasm. Hypoxanthine dehydrogenase (EC 1.17.1.4), encoded by G_MCH4582226__46__1 [MCH4582226.1].
- Xanthine + 5-Phospho-alpha-D-ribose 1-diphosphate -> Diphosphate + Xanthosine 5'-phosphate in the cytoplasm. Xanthine phosphoribosyltransferase (EC 2.4.2.8, 2.4.2.22), encoded by G_MCH4580405__46__1 [MCH4580405.1].
- Xanthosine 5'-phosphate + H2O -> Xanthosine + Phosphate in the cytoplasm. 5'-nucleotidase (XMP) (EC 3.1.3.5), encoded by G_MCH4582122__46__1 [MCH4582122.1] or G_MCH4581133__46__1 [MCH4581133.1].
- Xanthine + NAD+ + H2O -> H+ + NADH + Urate in the cytoplasm. Xanthine dehydrogenase (EC 1.17.1.4), encoded by G_MCH4582226__46__1 [MCH4582226.1].
- ATP + Inosine -> H+ + IMP + ADP in the cytoplasm. Insosine kinase (EC 2.7.1.73), no gene assigned.
- ATP + Uridine -> H+ + UMP + ADP in the cytoplasm. Uridine kinase  ATPUridine (EC 2.7.1.48, 2.7.1.213), no gene assigned.
- H2O + GTP -> Inorganic triphosphate + Guanosine in the cytoplasm. Nucleoside triphosphate tripolyhydrolase, encoded by G_MCH4579790__46__1 [MCH4579790.1].
- ADP + Reduced thioredoxin -> DADP + Oxidized thioredoxin + H2O in the cytoplasm. Ribonucleoside-diphosphate reductase (ADP) (EC 1.17.4.1), encoded by G_MCH4582944__46__1 [MCH4582944.1] and G_MCH4582943__46__1 [MCH4582943.1].
- DADP + ATP <-> ADP + DATP in the cytoplasm. Nucleoside-diphosphate kinase (ATP:dADP) (EC 2.7.4.6), encoded by G_MCH4580420__46__1 [MCH4580420.1].
- H+ + DATP + H2O -> Ammonium + DITP(4-) in the cytoplasm. DATP amine hydrolysis (spontaneous), spontaneous (no gene).
- DITP(4-) + H2O -> H+ + DIMP C10H12N4O7P + Diphosphate in the cytoplasm. Nucleoside triphosphate pyrophosphorylase (ditp) (EC 3.6.1.66, 3.6.1.-), encoded by G_MCH4583532__46__1 [MCH4583532.1].
- DIMP C10H12N4O7P + H2O -> Phosphate + Deoxyinosine in the cytoplasm. 5'-nucleotidase (dIMP), encoded by G_MCH4581133__46__1 [MCH4581133.1].
- DATP + H2O -> H+ + Diphosphate + DAMP in the cytoplasm. Nucleoside triphosphate pyrophosphorylase (datp) (EC 3.6.1.19, 3.6.1.9), encoded by G_MCH4583636__46__1 [MCH4583636.1].
- H2O + DAMP -> Phosphate + Deoxyadenosine in the cytoplasm. 5'-nucleotidase (dAMP) (EC 3.1.3.5, 3.1.3.89), encoded by G_MCH4581133__46__1 [MCH4581133.1].
- H+ + Deoxyadenosine + H2O -> Ammonium + Deoxyinosine in the cytoplasm. Deoxyadenosine deaminase (EC 3.5.4.4), encoded by G_MCH4578671__46__1 [MCH4578671.1].
- ATP + DAMP <-> DADP + ADP in the cytoplasm. Deoxyadenylate kinase (EC 2.7.4.11, 2.7.4.13, 2.7.4.3), encoded by G_MCH4578563__46__1 [MCH4578563.1].
- Reduced thioredoxin + UDP -> DUDP + Oxidized thioredoxin + H2O in the cytoplasm. Ribonucleoside-diphosphate reductase (UDP) (EC 1.17.4.1), encoded by G_MCH4582944__46__1 [MCH4582944.1] and G_MCH4582943__46__1 [MCH4582943.1].
- DUDP + ATP <-> DUTP + ADP in the cytoplasm. Nucleoside-diphosphate kinase (ATP:dUDP) (EC 2.7.4.6), encoded by G_MCH4580420__46__1 [MCH4580420.1].
- DUTP + H2O -> H+ + Diphosphate + DUMP in the cytoplasm. DUTP diphosphatase (EC 3.6.1.-, 3.6.1.23, 3.6.1.9), encoded by G_MCH4581683__46__1 [MCH4581683.1] or G_MCH4583636__46__1 [MCH4583636.1].
- 5,10-Methylenetetrahydrofolate + DUMP -> DTMP + 7,8-Dihydrofolate in the cytoplasm. Thymidylate synthase (EC 2.1.1.45), encoded by G_MCH4578243__46__1 [MCH4578243.1].
- DTMP + H2O -> Phosphate + Thymidine in the cytoplasm. 5'-nucleotidase (dTMP) (EC 3.1.3.35, 3.1.3.89, 3.1.3.5), encoded by G_MCH4581133__46__1 [MCH4581133.1].
- Thymidine + ATP -> H+ + ADP + DTMP in the cytoplasm. Thymidine kinase (ATP:thymidine) (EC 2.7.1.145, 2.7.1.21), encoded by G_MCH4583997__46__1 [MCH4583997.1] or G_MCH4578308__46__1 [MCH4578308.1].
- ATP + DTMP <-> ADP + DTDP in the cytoplasm. DTMP kinase (EC 2.7.4.13, 2.7.4.12, 2.7.4.9), encoded by G_MCH4581999__46__1 [MCH4581999.1].
- ATP + DTDP <-> ADP + DTTP in the cytoplasm. Nucleoside-diphosphate kinase (ATP:dTDP) (EC 2.7.4.6), encoded by G_MCH4580420__46__1 [MCH4580420.1].
- DTTP + H2O -> H+ + DTMP + Diphosphate in the cytoplasm. Nucleoside triphosphate pyrophosphorylase (dttp) (EC 3.6.1.19, 3.6.1.9), encoded by G_MCH4583636__46__1 [MCH4583636.1].
- Phosphoenolpyruvate + H+ + DTDP -> DTTP + Pyruvate in the cytoplasm. RE2954, encoded by G_MCH4581949__46__1 [MCH4581949.1].
- H2O + DUMP -> Deoxyuridine + Phosphate in the cytoplasm. 5'-nucleotidase (dUMP) (EC 3.1.3.5, 3.1.3.89), encoded by G_MCH4582122__46__1 [MCH4582122.1] or G_MCH4581133__46__1 [MCH4581133.1].
- Deoxyuridine + ATP -> H+ + ADP + DUMP in the cytoplasm. Deoxyuridine kinase (ATP:Deoxyuridine) (EC 2.7.1.145, 2.7.1.21), encoded by G_MCH4583255__46__1 [MCH4583255.1].
- H2O + CMP -> Cytidine + Phosphate in the cytoplasm. 5'-nucleotidase (CMP) (EC 3.1.3.5, 3.1.3.91), encoded by G_MCH4581133__46__1 [MCH4581133.1].
- Cytidine + GTP -> H+ + GDP + CMP in the cytoplasm. Cytidine kinase (GTP) (EC 2.7.1.48, 2.7.1.213), encoded by G_MCH4582457__46__1 [MCH4582457.1].
- Cytidine + ATP -> H+ + ADP + CMP in the cytoplasm. ATP:cytidine 5'-phosphotransferase (EC 2.7.1.48, 2.7.1.213), no gene assigned.
- H2O + AMP -> Phosphate + Adenosine in the cytoplasm. 5'-nucleotidase (AMP) (EC 3.1.3.5), encoded by G_MCH4582122__46__1 [MCH4582122.1] or G_MCH4581133__46__1 [MCH4581133.1].
- ATP + Adenosine -> H+ + ADP + AMP in the cytoplasm. Adenosine kinase (EC 2.7.1.74, 2.7.1.20), encoded by G_MCH4578563__46__1 [MCH4578563.1].
- H+ + Adenosine + H2O -> Ammonium + Inosine in the cytoplasm. Adenosine deaminase (EC 3.5.4.4), encoded by G_MCH4578671__46__1 [MCH4578671.1].
- ATP + AMP <-> 2 ADP in the cytoplasm. Adenylate kinase (EC 2.7.4.3), encoded by G_MCH4578563__46__1 [MCH4578563.1].
- ATP + UDP <-> ADP + UTP in the cytoplasm. Nucleoside-diphosphate kinase (ATP:UDP) (EC 2.7.4.6), encoded by G_MCH4580420__46__1 [MCH4580420.1].
- 2 Flavodoxin reduced + 2 H+ + UTP -> DUTP + H2O + 2 Flavodoxin semi oxidized in the cytoplasm. Ribonucleoside-triphosphate reductase (UTP) (flavodoxin), encoded by G_MCH4579890__46__1 [MCH4579890.1].
- UTP + H2O -> H+ + UMP + Diphosphate in the cytoplasm. Nucleoside triphosphate pyrophosphorylase (utp) (EC 3.6.1.8, 3.6.1.9), encoded by G_MCH4583636__46__1 [MCH4583636.1].
- ATP + GDP <-> ADP + GTP in the cytoplasm. Nucleoside-diphosphate kinase (ATP:GDP) (EC 2.7.4.6), encoded by G_MCH4580420__46__1 [MCH4580420.1].
- ADPribose + H2O -> Alpha-D-Ribose 5-phosphate + 2 H+ + AMP in the cytoplasm. ADPribose diphosphatase (EC 3.6.1.13), encoded by G_MCH4582070__46__1 [MCH4582070.1] or G_MCH4578618__46__1 [MCH4578618.1].
- H2O + AMP -> Alpha-D-Ribose 5-phosphate + Adenine in the cytoplasm. AMP nucleosidase (EC 3.2.2.4), encoded by G_MCH4583539__46__1 [MCH4583539.1].
- H+ + H2O + Cytosine -> Ammonium + Uracil in the cytoplasm. Cytosine deaminase (EC 3.5.4.1), encoded by G_MCH4583407__46__1 [MCH4583407.1] or G_MCH4583407__46__1 [MCH4583407.1] or G_MCH4580476__46__1 [MCH4580476.1].
- H2O + P1,P5-Bis(5'-adenosyl) pentaphosphate -> 2 H+ + ADP + ATP in the cytoplasm. Ap5A hydrolase (EC 3.6.1.61), encoded by G_MCH4582915__46__1 [MCH4582915.1].
- ATP -> Diphosphate + CAMP in the cytoplasm. Adenylate cyclase (EC 4.6.1.1), encoded by G_MCH4578309__46__1 [MCH4578309.1] or G_MCH4578309__46__1 [MCH4578309.1] or G_MCH4583568__46__1 [MCH4583568.1].
- H2O + CAMP -> H+ + AMP in the cytoplasm. 3',5'-cyclic-nucleotide phosphodiesterase (EC 3.1.4.53, 3.1.4.17), encoded by G_MCH4579996__46__1 [MCH4579996.1] or G_MCH4580120__46__1 [MCH4580120.1].
- H2O + GTP -> H+ + Phosphate + GDP in the cytoplasm. Nucleoside-triphosphatase (GTP) (EC 3.6.1.5, 3.6.5.5, 3.6.1.15, 3.6.5.3, 3.6.5.1, 3.6.5.2, 3.6.5.6, 3.6.5.4), encoded by G_MCH4579066__46__1 [MCH4579066.1] or G_MCH4581525__46__1 [MCH4581525.1] or G_MCH4579280__46__1 [MCH4579280.1] or G_MCH4580410__46__1 [MCH4580410.1].
- GTP + AMP <-> ADP + GDP in the cytoplasm. Adentylate kinase (GTP) (EC 2.7.4.10, 2.7.4.4), encoded by G_MCH4578563__46__1 [MCH4578563.1].
- P1,P4-Bis(5'-guanosyl) tetraphosphate + H2O -> 2 H+ + 2 GDP in the cytoplasm. Gp4G hydrolase, encoded by G_MCH4582915__46__1 [MCH4582915.1].
- ATP + CMP <-> ADP + CDP in the cytoplasm. Cytidylate kinase (CMP) (EC 2.7.4.25, 2.7.4.14), encoded by G_MCH4579032__46__1 [MCH4579032.1].
- H2O + CDP -> H+ + Phosphate + CMP in the cytoplasm. CDP phosphohydrolase (EC 3.6.1.6, 3.6.1.5), no gene assigned.
- Reduced thioredoxin + CDP -> Oxidized thioredoxin + H2O + DCDP in the cytoplasm. Ribonucleoside-diphosphate reductase (CDP) (EC 1.17.4.1), encoded by G_MCH4582944__46__1 [MCH4582944.1] and G_MCH4582943__46__1 [MCH4582943.1].
- ATP + DCDP <-> ADP + DCTP in the cytoplasm. Nucleoside-diphosphate kinase (ATP:dCDP) (EC 2.7.4.6), encoded by G_MCH4580420__46__1 [MCH4580420.1].
- H+ + DCTP + H2O -> DUTP + Ammonium in the cytoplasm. DCTP deaminase (EC 3.5.4.13), encoded by G_MCH4578218__46__1 [MCH4578218.1].
- DCTP + H2O -> H+ + Diphosphate + DCMP in the cytoplasm. Nucleoside triphosphate pyrophosphorylase (dctp) (EC 3.6.1.9, 3.6.1.12, 3.6.1.65), encoded by G_MCH4583636__46__1 [MCH4583636.1].
- ATP + DCMP <-> ADP + DCDP in the cytoplasm. Cytidylate kinase (dCMP) (EC 2.7.4.13, 2.7.4.14, 2.7.4.25), encoded by G_MCH4579032__46__1 [MCH4579032.1].
- DCMP + H2O -> Phosphate + Deoxycytidine in the cytoplasm. 5'-nucleotidase (dCMP) (EC 3.1.3.5, 3.1.3.89), encoded by G_MCH4582122__46__1 [MCH4582122.1] or G_MCH4581133__46__1 [MCH4581133.1].
- ATP + CDP <-> CTP + ADP in the cytoplasm. Nucleoside-diphosphate kinase (ATP:CDP) (EC 2.7.4.6), encoded by G_MCH4580420__46__1 [MCH4580420.1].
- CTP + H2O -> H+ + Phosphate + CDP in the cytoplasm. Nucleoside-triphosphatase (CTP) (EC 3.6.1.5, 3.6.1.15), encoded by G_MCH4579066__46__1 [MCH4579066.1].
- Glutaredoxin (reduced) + CDP -> H2O + DCDP + Glutaredoxin (oxidized) in the cytoplasm. Ribonucleoside-diphosphate reductase (CDP) (glutaredoxin), encoded by G_MCH4582944__46__1 [MCH4582944.1].
- Phosphoenolpyruvate + H+ + CDP -> CTP + Pyruvate in the cytoplasm. Pyruvate kinase(4) (EC 2.7.1.40), encoded by G_MCH4581949__46__1 [MCH4581949.1].
- 2 Flavodoxin reduced + 2 H+ + CTP -> DCTP + H2O + 2 Flavodoxin semi oxidized in the cytoplasm. Ribonucleoside-triphosphate reductase (CTP) (flavodoxin), encoded by G_MCH4579890__46__1 [MCH4579890.1].
- CTP + H2O -> H+ + Diphosphate + CMP in the cytoplasm. Nucleoside triphosphate pyrophosphorylase (ctp) (EC 3.6.1.8, 3.6.1.9, 3.6.1.65), encoded by G_MCH4583636__46__1 [MCH4583636.1].
- H2O + DGMP -> Deoxyguanosine + Phosphate in the periplasm. 5'-nucleotidase (dGMP) (EC 3.1.3.5, 3.1.3.89), encoded by G_MCH4582122__46__1 [MCH4582122.1] or G_MCH4581133__46__1 [MCH4581133.1].
- Glutaredoxin (reduced) + UDP -> DUDP + H2O + Glutaredoxin (oxidized) in the cytoplasm. Ribonucleoside-diphosphate reductase (UDP) (glutaredoxin), encoded by G_MCH4582944__46__1 [MCH4582944.1].
- ADP + Glutaredoxin (reduced) -> DADP + H2O + Glutaredoxin (oxidized) in the cytoplasm. Ribonucleoside-diphosphate reductase (ADP) (glutaredoxin), encoded by (G_MCH4582943__46__1 [MCH4582943.1] and G_MCH4582944__46__1 [MCH4582944.1]) or (G_MCH4580610__46__1 [MCH4580610.1] and G_MCH4580608__46__1 [MCH4580608.1]).
- Glutaredoxin (reduced) + GDP -> DGDP + H2O + Glutaredoxin (oxidized) in the cytoplasm. Ribonucleoside-diphosphate reductase (GDP) (glutaredoxin), encoded by (G_MCH4582943__46__1 [MCH4582943.1] and G_MCH4582944__46__1 [MCH4582944.1]) or (G_MCH4580610__46__1 [MCH4580610.1] and G_MCH4580608__46__1 [MCH4580608.1]).
- DGDP + ATP <-> ADP + DGTP in the cytoplasm. Nucleoside-diphosphate kinase (ATP:dGDP) (EC 2.7.4.6), encoded by G_MCH4580420__46__1 [MCH4580420.1].
- H2O + DGTP -> Inorganic triphosphate + Deoxyguanosine in the cytoplasm. Nucleoside triphosphate tripolyhydrolase (EC 3.1.5.1), encoded by G_MCH4579790__46__1 [MCH4579790.1].
- H2O + DGTP -> H+ + Diphosphate + DGMP in the cytoplasm. Nucleoside triphosphate pyrophosphorylase (dgtp) (EC 3.6.1.-, 3.6.1.19, 3.6.1.9), encoded by G_MCH4583636__46__1 [MCH4583636.1].
- DGMP + H2O -> Phosphate + Deoxyguanosine in the cytoplasm. 5'-nucleotidase (dGMP) (EC 3.1.3.5, 3.1.3.89), encoded by G_MCH4582122__46__1 [MCH4582122.1] or G_MCH4581133__46__1 [MCH4581133.1].
- ATP + DGMP <-> ADP + DGDP in the cytoplasm. Deoxyguanylate kinase (dGMP:ATP) (EC 2.7.4.13, 2.7.4.12, 2.7.4.8), encoded by G_MCH4581762__46__1 [MCH4581762.1].
- GTP -> Diphosphate + 3',5'-Cyclic GMP in the cytoplasm. Guanylate cyclase (EC 4.6.1.2, 4.6.1.1), encoded by G_MCH4578309__46__1 [MCH4578309.1] or G_MCH4578309__46__1 [MCH4578309.1] or G_MCH4583568__46__1 [MCH4583568.1].
- H2O + 3',5'-Cyclic GMP -> H+ + GMP in the cytoplasm. 3',5'-cyclic-nucleotide phosphodiesterase (EC 3.1.4.35, 3.1.4.17), encoded by G_MCH4579996__46__1 [MCH4579996.1] or G_MCH4580120__46__1 [MCH4580120.1].
- H+ + ATP + H2O -> Ammonium + ITP in the cytoplasm. ATP amine hydrolysis (spontaneous) (EC 3.5.4.17, 3.5.4.18), spontaneous (no gene).
- ITP + AMP <-> ADP + IDP in the cytoplasm. Adentylate kinase (ITP), encoded by G_MCH4578563__46__1 [MCH4578563.1].
- H2O + ITP -> H+ + Phosphate + IDP in the cytoplasm. Nucleoside-triphosphatase (ITP) (EC 3.6.1.5), encoded by G_MCH4579066__46__1 [MCH4579066.1].
- H2O + ITP -> H+ + IMP + Diphosphate in the cytoplasm. Nucleoside triphosphate pyrophosphorylase (itp) (EC 3.6.1.8, 3.6.1.-, 3.6.1.9), encoded by G_MCH4583636__46__1 [MCH4583636.1].
- H2O + Xanthosine 5'-phosphate -> Xanthosine + Phosphate in the periplasm. 5'-nucleotidase (XMP) (EC 3.1.3.5), encoded by G_MCH4582122__46__1 [MCH4582122.1] or G_MCH4581133__46__1 [MCH4581133.1].
- DUMP + H2O -> Deoxyuridine + Phosphate in the periplasm. 5'-nucleotidase (dUMP) (EC 3.1.3.5, 3.1.3.89), encoded by G_MCH4582122__46__1 [MCH4582122.1] or G_MCH4581133__46__1 [MCH4581133.1].
- H2O + UMP -> Uridine + Phosphate in the periplasm. 5'-nucleotidase (UMP) (EC 3.1.3.5), encoded by G_MCH4582122__46__1 [MCH4582122.1] or G_MCH4581133__46__1 [MCH4581133.1].
- H2O + DCMP -> Deoxycytidine + Phosphate in the periplasm. 5'-nucleotidase (dCMP) (EC 3.1.3.5, 3.1.3.89), encoded by G_MCH4582122__46__1 [MCH4582122.1] or G_MCH4581133__46__1 [MCH4581133.1].
- H2O + CMP -> Cytidine + Phosphate in the periplasm. 5'-nucleotidase (CMP) (EC 3.1.3.5, 3.1.3.91), encoded by G_MCH4582122__46__1 [MCH4582122.1] or G_MCH4581133__46__1 [MCH4581133.1].
- H2O + DTMP -> Thymidine + Phosphate in the periplasm. 5'-nucleotidase (dTMP) (EC 3.1.3.35, 3.1.3.89, 3.1.3.5), encoded by G_MCH4582122__46__1 [MCH4582122.1] or G_MCH4581133__46__1 [MCH4581133.1].
- H2O + DAMP -> Phosphate + Deoxyadenosine in the periplasm. 5'-nucleotidase (dAMP) (EC 3.1.3.5, 3.1.3.89), encoded by G_MCH4582122__46__1 [MCH4582122.1] or G_MCH4581133__46__1 [MCH4581133.1].
- H2O + AMP -> Adenosine + Phosphate in the periplasm. 5'-nucleotidase (AMP) (EC 3.1.3.5), encoded by G_MCH4582122__46__1 [MCH4582122.1] or G_MCH4581133__46__1 [MCH4581133.1].
- H2O + GMP -> Guanosine + Phosphate in the periplasm. 5'-nucleotidase (GMP) (EC 3.1.3.5), encoded by G_MCH4582122__46__1 [MCH4582122.1] or G_MCH4581133__46__1 [MCH4581133.1].
- GDP + Reduced thioredoxin -> DGDP + Oxidized thioredoxin + H2O in the cytoplasm. Ribonucleoside-diphosphate reductase (GDP) (EC 1.17.4.1), encoded by G_MCH4582944__46__1 [MCH4582944.1] and G_MCH4582943__46__1 [MCH4582943.1].
- Guanine + 5-Phospho-alpha-D-ribose 1-diphosphate -> Diphosphate + GMP in the cytoplasm. Guanine phosphoribosyltransferase (EC 2.4.2.8, 2.4.2.7, 2.4.2.22), encoded by G_MCH4580405__46__1 [MCH4580405.1] or G_MCH4579153__46__1 [MCH4579153.1].
- H2O + IMP -> Inosine + Phosphate in the periplasm. 5'-nucleotidase (IMP) (EC 3.1.3.5, 3.1.3.99), encoded by G_MCH4582122__46__1 [MCH4582122.1] or G_MCH4581133__46__1 [MCH4581133.1].
- 2 GTP -> Cyclic diguanosine monophosphate + 2 Diphosphate in the cytoplasm. Diguanylate cyclase, encoded by G_MCH4581050__46__1 [MCH4581050.1] or G_MCH4582547__46__1 [MCH4582547.1] or G_MCH4579347__46__1 [MCH4579347.1] or G_MCH4581361__46__1 [MCH4581361.1].
- 5-Phosphoguanylyl(3->5)guanosine + H2O -> H+ + 2 GMP in the cytoplasm. Linear diguanylate phosphodiesterase, encoded by G_MCH4582867__46__1 [MCH4582867.1].
- 2 Flavodoxin reduced + 2 H+ + ATP -> DATP + H2O + 2 Flavodoxin semi oxidized in the cytoplasm. Ribonucleoside-triphosphate reductase (ATP) (flavodoxin), encoded by G_MCH4579890__46__1 [MCH4579890.1].
- 2 Flavodoxin reduced + 2 H+ + GTP -> H2O + 2 Flavodoxin semi oxidized + DGTP in the cytoplasm. Ribonucleoside-triphosphate reductase (GTP) (flavodoxin), encoded by G_MCH4579890__46__1 [MCH4579890.1].
- H+ + 2 ATP -> Diphosphate + P1,P4-Bis(5'-adenosyl) tetraphosphate in the cytoplasm. Ap4A synthetase (EC 2.7.7), encoded by G_MCH4583023__46__1 [MCH4583023.1].
- H2O + P1,P4-Bis(5'-adenosyl) tetraphosphate -> 2 H+ + 2 ADP in the cytoplasm. Ap4A hydrolase (EC 3.6.1.41), encoded by G_MCH4582915__46__1 [MCH4582915.1].
- Phosphoenolpyruvate + H+ + UDP -> UTP + Pyruvate in the cytoplasm. Pyruvate kinase(2) (EC 2.7.1.40), encoded by G_MCH4581949__46__1 [MCH4581949.1].
- Phosphoenolpyruvate + H+ + GDP -> GTP + Pyruvate in the cytoplasm. Pyruvate kinase(3) (EC 2.7.1.40), encoded by G_MCH4581949__46__1 [MCH4581949.1].
- H+ + ATP + Nicotinate D-ribonucleotide <-> Diphosphate + Deamino-NAD+ in the cytoplasm. Nicotinate-nucleotide adenylyltransferase (EC 2.7.7.18, 2.7.7.1), encoded by G_MCH4583496__46__1 [MCH4583496.1].
- H+ + H2O + GTP -> XTP + Ammonium in the cytoplasm. GTP amine hydrolysis (spontaneous), encoded by G_MCH4581213__46__1 [MCH4581213.1].
- XTP + H2O -> H+ + Diphosphate + Xanthosine 5'-phosphate in the cytoplasm. Nucleoside triphosphate pyrophosphorylase (xtp) (EC 3.6.1.66, 3.6.1.-), encoded by G_MCH4583532__46__1 [MCH4583532.1].
- ATP + H2O -> H+ + Diphosphate + AMP in the cytoplasm. Nucleoside triphosphate pyrophosphorylase (atp) (EC 3.6.1.8, 3.6.1.9), encoded by G_MCH4583636__46__1 [MCH4583636.1].
- H2O + GTP -> H+ + Diphosphate + GMP in the cytoplasm. Nucleoside triphosphate pyrophosphorylase (gtp) (EC 3.6.1.8, 3.6.1.-, 3.6.1.9), encoded by G_MCH4583636__46__1 [MCH4583636.1].
- NADH + Peroxyaminoacrylate -> NAD+ + H2O + 3-Aminoacrylate in the cytoplasm. Peroxyaminoacrylate reductase, encoded by G_MCH4578335__46__1 [MCH4578335.1].
- H+ + H2O + 3-Aminoacrylate -> Ammonium + Malonate semialdehyde in the cytoplasm. 3-aminoacrylate hydrolase (EC 3.5.1.-), encoded by G_MCH4580693__46__1 [MCH4580693.1].
- H+ + Malonate semialdehyde + NADPH -> NADP+ + 3-Hydroxypropanoate in the cytoplasm. Malonic semialdehyde reductase (EC 1.1.1.298, 1.1.1.-), encoded by G_MCH4581445__46__1 [MCH4581445.1].